One subsystem of LPL_RA4 (Devlin-Moyer/macaw), a genome-scale metabolic model of Lactiplantibacillus plantarum WCFS1: 3 reactions and 1 gene.

1. 4-Methylbenzyl alcohol:NAD+ oxidoreductase, EC 1.1.1.90
   NAD+ + 4-Methylbenzyl alcohol <=> NADH + H+ + p-Tolualdehyde  (system)
   Genes: lp_3054

2. Benzyl alcohol dehydrogenase, EC 1.1.1.90
   NAD+ + 3-Methylbenzyl alcohol <=> NADH + H+ + 3-Methylbenzaldehyde  (system)
   Genes: lp_3054

3. rxn03650, EC 1.1.1.90
   NAD+ + 2-Methylbenzyl alcohol <=> NADH + H+ + 2-Methylbenzaldehyde  (system)
   Genes: lp_3054

Subsystem: Xylene degradation